Pentose phosphate pathway in Escherichia coli str. K-12 substr. MG1655
Subsystem of iML1515_NMN_calvin_anaerobic (SystemsBioinformatics/CatProductsAnalysis), a genome-scale metabolic model of Escherichia coli str. K-12 substr. MG1655. It holds 12 reactions and 14 genes.
The model file names no subsystems; reactions are grouped by the subsystem or pathway that their identifiers have in BiGG, VMH, KEGG or MetaCyc, so a group may be only a fragment of its pathway.

reaction | equation | compartment | EC | gene rule | PMID
Glucose 6-phosphate dehydrogenase | D-Glucose 6-phosphate + NADP+ <-> 6-phospho-D-glucono-1,5-lactone + H+ + NADPH | cytosol | 1.1.1.363, 1.1.1.49 | zwf | -
6-phosphogluconolactonase | 6-phospho-D-glucono-1,5-lactone + H2O -> 6-Phospho-D-gluconate + H+ | cytosol | 3.1.1.31 | pgl | -
6-phosphogluconate dehydratase | 6-Phospho-D-gluconate -> 2-Dehydro-3-deoxy-D-gluconate 6-phosphate + H2O | cytosol | 4.2.1.12 | edd | - Closed in the default model.
2-dehydro-3-deoxy-phosphogluconate aldolase | 2-Dehydro-3-deoxy-D-gluconate 6-phosphate -> Glyceraldehyde 3-phosphate + Pyruvate | cytosol | 4.1.2.14, 4.1.2.55 | eda | -
Transaldolase | Glyceraldehyde 3-phosphate + Sedoheptulose 7-phosphate <-> D-Erythrose 4-phosphate + D-Fructose 6-phosphate | cytosol | 2.2.1.2 | talB or talA | -
Sedoheptulose 1,7-bisphosphate D-glyceraldehyde-3-phosphate-lyase | Sedoheptulose 1,7-bisphosphate <-> Dihydroxyacetone phosphate + D-Erythrose 4-phosphate | cytosol | 4.1.2.13 | fbaA | -
Transketolase | D-Erythrose 4-phosphate + D-Xylulose 5-phosphate <-> D-Fructose 6-phosphate + Glyceraldehyde 3-phosphate | cytosol | 2.2.1.1 | tktA or tktB | -
Transketolase | Alpha-D-Ribose 5-phosphate + D-Xylulose 5-phosphate <-> Glyceraldehyde 3-phosphate + Sedoheptulose 7-phosphate | cytosol | 2.2.1.1 | tktA or tktB | -
Phosphofructokinase (s7p) | ATP + Sedoheptulose 7-phosphate -> ADP + H+ + Sedoheptulose 1,7-bisphosphate | cytosol | 2.7.1.11 | pfkA | -
Phosphogluconate dehydrogenase | 6-Phospho-D-gluconate + NADP+ -> CO2 + NADPH + D-Ribulose 5-phosphate | cytosol | 1.1.1.44, 1.1.1.351 | gnd | -
Ribulose 5-phosphate 3-epimerase | D-Ribulose 5-phosphate <-> D-Xylulose 5-phosphate | cytosol | 5.1.3.1 | rpe | -
Ribose-5-phosphate isomerase | Alpha-D-Ribose 5-phosphate <-> D-Ribulose 5-phosphate | cytosol | 5.3.1.6 | rpiA or rpiB | -